Phosphatidylcholine Biosynthesis PC(20:1(11Z)/20:1(13Z)) (SMP0063887, PW064895)

Organism: Arabidopsis thaliana
Category: Metabolite Pathway / Metabolic

Description
Phosphatidylcholines (PC) are a class of phospholipids that incorporate a phosphocholine headgroup into a diacylglycerol backbone. They are the most abundant phospholipid in eukaryotic cell membranes and has both structural and signalling roles. In eukaryotes, there exist two phosphatidylcholine biosynthesis pathways: the Kennedy pathway and the methylation pathway. The Kennedy pathway begins with the direct phosphorylation of free choline into phosphocholine followed by conversion into CDP-choline and subsequently phosphatidylcholine. It is the major synthesis route in animals. The methylation pathway involves the 3 successive methylations of phosphoethanolamine to form phosphocholine which is then funnelled into the Kennedy pathway to make phosphatidylcholine. In plants, phosphatidylcholine biosynthesis is implemented using a mix between the two pathways. An alternative of the methylation pathway uses phosphatidylethanolamine as a starting compound, but no enzyme has been found in Arabidopsis to catalyze the first methylation to form phosphatidyl-N-methylethanolamine. Many enzymes involved in this pathway are localized to the cell membrane but are not drawn as such for clarity. Instead, they are indicated with a dark green colour and appear to be free floating in the cytosol. The first reaction of the Kennedy pathway involves the membrane-localized enzyme choline/ethanolamine kinase catalyzing the conversion of choline into phosphocholine. Second, choline-phosphate cytidylyltransferase catalyzes the conversion of phosphocholine to CDP-choline. Last, choline/ethanolaminephosphotransferase, localized to the cell membrane, catalyzes phosphatidylcholine biosynthesis from CDP-choline. It requires either magnesium or manganese ions as cofactors. Note that phosphatidylcholine can be converted to either phosphocholine by a non-specific phospholipase or converted to choline by phospholipase D. Phosphocholine can also be converted to choline via phosphoethanolamine/phosphocholine phosphatase. The methylation pathway begins with serine decarboxylase catalyzing the biosynthesis of ethanolamine from serine. It requires pyridoxal 5'-phosphate as a cofactor. Next, choline/ethanolamine kinase, localized to the cell membrane, catalyzes the conversion of ethanolamine to phosphoethanolamine. Phosphoethanolamine N-methyltransferase (PEAMT), located in the cytosol, then catalyzes three sequential N-methylation steps to convert phosphoethanolamine to phosphocholine. PEAMT uses S-adenosyl-L-methionine as a methyl donor. Phosphocholine then enters the Kennedy pathway. Alternatively, in a subpathway parallel to the Kennedy pathway, phosphoethanolamine can be converted into phosphatidylethanolamine. Phosphatidylethanolamine is also synthesized from phosphatidylserine in the endoplasmic reticulum by phosphatidylserine decarboxylase. Note that phosphatidylethanolamine can be converted to either phosphoethanolamine by a non-specific phospholipase or converted to ethanolamine by phospholipase D. The two methylated intermediates N-methylethanolamine phosphate and N-dimethylethanolamine phosphate can also undergo reactions parallel to the Kennedy pathway to form the methylated intermediates of phosphatidylethanolamine (otherwise catalyzed by phosphatidyl-N-methylethanolamine N-methyltransferase, localized to the endoplasmic reticulum membrane, to form phosphatidylcholine).

Proteins
choline-phosphate cytidylyltransferase 1 (CCT1, Q9ZV56); choline/ethanolamine kinase (CK1, Q9M9H6); serine decarboxylase (EMB1075, Q9MA74); phosphoethanolamine/phosphocholine phosphatase (PEPC1, Q9FZ62); phosphoethanolamine N-methyltransferase 1 (XPL1, Q9FR44); phospholipase D alpha (PLDALPHA1, Q38882); phosphatidyl-N-methylethanolamine N-methyltransferase (PLMT, Q9SAH5); phosphatidylserine decarboxylase proenzyme 3 (PSD3, A4GNA8); non-specific phospholipase C4 (NPC4, Q9SRQ7); choline/ethanolaminephosphotransferase 1 (AAPT1, O82567); ethanolamine-phosphate cytidylyltransferase (PECT1, Q9ZVI9)

Metabolites
Adenosine diphosphate; Adenosine triphosphate; CDP-Choline; CDP-Ethanolamine; CDP-N-dimethylethanolamine; CDP-N-methylethanolamine; Carbon dioxide; Choline; Cytidine monophosphate; Cytidine triphosphate; DG(20:1(11Z)/20:1(13Z)/0:0); Ethanolamine; Hydrogen Ion; L-Serine; N-dimethylethanolamine phosphate; N-methylethanolamine phosphate; O-Phosphoethanolamine; PA(20:1(11Z)/20:1(13Z)); PC(20:1(11Z)/20:1(13Z)); PE(20:1(11Z)/20:1(13Z)); PE-NMe(20:1(11Z)/20:1(13Z)); PE-NMe2(20:1(11Z)/20:1(13Z)); PS(20:1(11Z)/20:1(13Z)); Phosphorylcholine; Pyrophosphate; S-Adenosylhomocysteine; S-Adenosylmethionine; Water

Reactions and transport
1. Hydrogen Ion + L-Serine => Ethanolamine + Carbon dioxide; catalysed by serine decarboxylase (EMB1075); EC 4.1.1.-
2. Ethanolamine + Adenosine triphosphate => Adenosine diphosphate + Hydrogen Ion + O-Phosphoethanolamine; catalysed by choline/ethanolamine kinase (CK1); EC 2.7.1.82
3. O-Phosphoethanolamine + S-Adenosylmethionine => S-Adenosylhomocysteine + Hydrogen Ion + N-methylethanolamine phosphate; catalysed by phosphoethanolamine N-methyltransferase 1 (XPL1); EC 2.1.1.103
4. N-methylethanolamine phosphate + S-Adenosylmethionine => S-Adenosylhomocysteine + Hydrogen Ion + N-dimethylethanolamine phosphate; catalysed by phosphoethanolamine N-methyltransferase 1 (XPL1); EC 2.1.1.103
5. N-dimethylethanolamine phosphate + S-Adenosylmethionine => S-Adenosylhomocysteine + Hydrogen Ion + Phosphorylcholine; catalysed by phosphoethanolamine N-methyltransferase 1 (XPL1)
6. Water + Phosphorylcholine => Choline + Pyrophosphate; catalysed by phosphoethanolamine/phosphocholine phosphatase (PEPC1); EC 3.1.3.75
7. Choline + Adenosine triphosphate => Adenosine diphosphate + Phosphorylcholine; catalysed by choline/ethanolamine kinase (CK1)
8. Cytidine triphosphate + Phosphorylcholine => CDP-Choline + Pyrophosphate; catalysed by choline-phosphate cytidylyltransferase 1 (CCT1); EC 2.7.7.15
9. Cytidine triphosphate + Hydrogen Ion + N-dimethylethanolamine phosphate => CDP-N-dimethylethanolamine + Pyrophosphate; catalysed by choline-phosphate cytidylyltransferase 1 (CCT1); EC 2.7.7.-
10. Cytidine triphosphate + Hydrogen Ion + N-methylethanolamine phosphate => CDP-N-methylethanolamine + Pyrophosphate; catalysed by choline-phosphate cytidylyltransferase 1 (CCT1); EC 2.7.7.57
11. Cytidine triphosphate + O-Phosphoethanolamine => CDP-Ethanolamine + Pyrophosphate; catalysed by ethanolamine-phosphate cytidylyltransferase (PECT1); EC 2.7.7.14
12. PS(20:1(11Z)/20:1(13Z)) => Carbon dioxide + PE(20:1(11Z)/20:1(13Z)); catalysed by phosphatidylserine decarboxylase proenzyme 3 (PSD3)
13. Transport: PE(20:1(11Z)/20:1(13Z)) [Endoplasmic Reticulum] => PE(20:1(11Z)/20:1(13Z)) [Cytoplasm]
14. Water + PE(20:1(11Z)/20:1(13Z)) => Ethanolamine + PA(20:1(11Z)/20:1(13Z)); catalysed by phospholipase D alpha (PLDALPHA1)
15. Water + PE(20:1(11Z)/20:1(13Z)) => DG(20:1(11Z)/20:1(13Z)/0:0) + O-Phosphoethanolamine; catalysed by non-specific phospholipase C4 (NPC4)
16. DG(20:1(11Z)/20:1(13Z)/0:0) + CDP-Choline => Cytidine monophosphate + Hydrogen Ion + PC(20:1(11Z)/20:1(13Z)); catalysed by choline/ethanolaminephosphotransferase 1 (AAPT1); EC 2.7.8.2
17. Transport: PC(20:1(11Z)/20:1(13Z)) [Endoplasmic Reticulum] => PC(20:1(11Z)/20:1(13Z)) [Cytoplasm]
18. Water + PC(20:1(11Z)/20:1(13Z)) => DG(20:1(11Z)/20:1(13Z)/0:0) + Phosphorylcholine; catalysed by non-specific phospholipase C4 (NPC4)
19. CDP-N-dimethylethanolamine + DG(20:1(11Z)/20:1(13Z)/0:0) => Cytidine monophosphate + PE-NMe2(20:1(11Z)/20:1(13Z)) + Hydrogen Ion; catalysed by choline/ethanolaminephosphotransferase 1 (AAPT1); EC 2.7.8.-
20. Transport: PE-NMe2(20:1(11Z)/20:1(13Z)) [Cytoplasm] => PE-NMe2(20:1(11Z)/20:1(13Z)) [Endoplasmic Reticulum]
21. PE-NMe2(20:1(11Z)/20:1(13Z)) + S-Adenosylmethionine => S-Adenosylhomocysteine + PC(20:1(11Z)/20:1(13Z)); catalysed by phosphatidyl-N-methylethanolamine N-methyltransferase (PLMT)
22. Water + PC(20:1(11Z)/20:1(13Z)) => Hydrogen Ion + Choline + PA(20:1(11Z)/20:1(13Z)); catalysed by phospholipase D alpha (PLDALPHA1)
23. CDP-N-methylethanolamine + DG(20:1(11Z)/20:1(13Z)/0:0) => Cytidine monophosphate + Hydrogen Ion + PE-NMe(20:1(11Z)/20:1(13Z)); catalysed by choline/ethanolaminephosphotransferase 1 (AAPT1); EC 2.7.8.-
24. Transport: PE-NMe(20:1(11Z)/20:1(13Z)) [Cytoplasm] => PE-NMe(20:1(11Z)/20:1(13Z)) [Endoplasmic Reticulum]
25. S-Adenosylmethionine + PE-NMe(20:1(11Z)/20:1(13Z)) => S-Adenosylhomocysteine + PE-NMe2(20:1(11Z)/20:1(13Z)); catalysed by phosphatidyl-N-methylethanolamine N-methyltransferase (PLMT)
26. CDP-Ethanolamine + DG(20:1(11Z)/20:1(13Z)/0:0) => Cytidine monophosphate + PE(20:1(11Z)/20:1(13Z)); catalysed by choline/ethanolaminephosphotransferase 1 (AAPT1)

References
PMID 25966764, PMID 22024570, PMID 22791820, PMID 17189343, PMID 22303259, PMID 15147879, PMID 11461929, PMID 23995083